One subsystem of Published model iJR904, a genome-scale metabolic model of Escherichia coli str. K-12 substr. MG1655: 3 reactions and 4 genes.
The model file names no subsystems; reactions are grouped by the subsystem or pathway that their identifiers have in BiGG, VMH, KEGG or MetaCyc, so a group may be only a fragment of its pathway.

- ATP + 7 CoA + 6 FAD + 6 H2O + 6 NAD+ + tetradecanoate (n-C14:0) => 7 Acetyl-CoA + AMP + 6 FADH2 + 6 H+ + 6 NADH + Diphosphate in the cytosol. Fatty acid oxidation (tetradecanoate), encoded by fadD and fadA and fadE and fadB.
- ATP + 8 CoA + 7 FAD + 7 H2O + Hexadecanoate (n-C16:0) + 7 NAD+ => 8 Acetyl-CoA + AMP + 7 FADH2 + 7 H+ + 7 NADH + Diphosphate in the cytosol. Fatty acid oxidation (n-C16:0), encoded by fadD and fadA and fadE and fadB.
- ATP + 9 CoA + 8 FAD + 8 H2O + 8 NAD+ + octadecanoate (n-C18:0) => 9 Acetyl-CoA + AMP + 8 FADH2 + 8 H+ + 8 NADH + Diphosphate in the cytosol. Fatty acid oxidation (octadecanoate), encoded by fadD and fadA and fadE and fadB.

Genes: fadD, fadA, fadE, fadB

Subsystem: Fatty Acid Metabolism